One subsystem of AGORA2 Clostridium clostridioforme CM201, a genome-scale metabolic model of Clostridium clostridioforme CM201, version 2.01: 57 reactions and 58 genes.

reaction | equation | compartment | EC | gene rule | PMID
deoxycytidine kinase | ATP + Deoxycytidine <=> ADP + dCMP + H+ | cytosol | 2.7.1.74 | - | -
Cytidylate Kinase (dCMP) | ATP + dCMP <=> ADP + dCDP | cytosol | 2.7.4.13, 2.7.4.14, 2.7.4.25 | g.32465.CDS.1925 or g.32465.CDS.1591 or g.32465.CDS.542 or g.32465.CDS.5618 or g.32465.CDS.793 or g.32465.CDS.2084 or g.32465.CDS.5381 or g.32465.CDS.3489 | -
adenylate kinase (dCTP) | AMP + dCTP <=> ADP + dCDP | cytosol | - | 999410.3.2291_17.peg | -
Adenylate Kinase | AMP + ATP <=> 2 ADP | cytosol | 2.7.4.3 | 999410.3.2291_17.peg | -
adenylate kinase (dTTP) | AMP + dTTP <=> ADP + dTDP | cytosol | - | 999410.3.2291_17.peg | -
Adentylate Kinase (GTP) | AMP + GTP <=> ADP + GDP | cytosol | 2.7.4.10, 2.7.4.4 | 999410.3.2291_17.peg | -
ADPribose Diphosphatase | ADPribose + H2O => AMP + 2 H+ + alpha-D-Ribose 5-phosphate | cytosol | 3.6.1.13 | g.32465.CDS.427 | -
Adenylosuccinate Synthase | L-aspartate + GTP + IMP => N6-(1,2-Dicarboxyethyl)-AMP + GDP + 2 H+ + phosphate | cytosol | 6.3.4.4 | 999410.3.3226.peg | -
3, 5-Bisphosphate Nucleotidase | H2O + adenosine 3,5-bismonophosphate(4-) => AMP + phosphate | cytosol | 3.1.3.7, 3.1.3.97 | - | -
ATPcytidine 5-Phosphotransferase | ATP + Cytidine => ADP + CMP + H+ | cytosol | 2.7.1.213, 2.7.1.48 | g.32465.CDS.2380 or g.32465.CDS.4035 | -
cytidine kinase (GTP) | Cytidine + GTP => CMP + GDP + H+ | cytosol | 2.7.1.213, 2.7.1.48 | g.32465.CDS.2380 or g.32465.CDS.4035 | -
ITPcytidine 5-phosphotransferase | Cytidine + ITP(3-) => CMP + H+ + IDP(3-) | cytosol | 2.7.4.14 | (g.32465.CDS.5381 or g.32465.CDS.3489 or g.32465.CDS.1591 or g.32465.CDS.542 or g.32465.CDS.1925 or g.32465.CDS.793 or g.32465.CDS.5618 or g.32465.CDS.2084) or g.32465.CDS.4035 | -
Cytidylate Kinase (CMP) | ATP + CMP <=> ADP + CDP | cytosol | 2.7.4.14, 2.7.4.25 | g.32465.CDS.5618 or g.32465.CDS.793 or g.32465.CDS.1925 or g.32465.CDS.1591 or g.32465.CDS.542 or g.32465.CDS.2084 or g.32465.CDS.5381 or g.32465.CDS.3489 | -
adenylate kinase (CTP) | AMP + CTP <=> ADP + CDP | cytosol | - | 999410.3.2291_17.peg | -
Ribonucleoside-Diphosphate Reductase (CDP) | CDP + Reduced thioredoxin => dCDP + H2O + Oxidized thioredoxin | cytosol | 1.17.4.1 | g.32465.CDS.943 or g.32465.CDS.1634 | -
Deoxyguanylate Kinase (dGMP:ATP) | ATP + dGMP <=> ADP + dGDP | cytosol | 2.7.4.12, 2.7.4.13, 2.7.4.8 | (g.32465.CDS.1197 or g.32465.CDS.3726) or (g.32465.CDS.1197 or g.32465.CDS.3726) | -
adenylate kinase (dGTP) | AMP + dGTP <=> ADP + dGDP | cytosol | - | 999410.3.2291_17.peg | -
Deoxyuridine Phosphorylase | Deoxyuridine + phosphate <=> 2-Deoxy-D-ribose 1-phosphate + uracil | cytosol | 2.4.2.1, 2.4.2.2, 2.4.2.3, 2.4.2.4 | (g.32465.CDS.1629 or g.32465.CDS.3158 or g.32465.CDS.5113) or g.32465.CDS.2664 | -
IMP Dehydrogenase | H2O + IMP + NAD+ => H+ + NADH + Xanthosine 5-phosphate | cytosol | 1.1.1.205 | 999410.3.1094_19.peg or 999410.3.4851_19.peg | -
GMP Synthase | ATP + L-glutamine + H2O + Xanthosine 5-phosphate => AMP + L-glutamate + GMP + 2 H+ + Diphosphate | cytosol | 6.3.5.2 | 999410.3.169_17.peg or 999410.3.4651_17.peg or 999410.3.4706_17.peg | -
Guanylate Kinase (GMP:ATP) | ATP + GMP <=> ADP + GDP | cytosol | 2.7.4.8 | (g.32465.CDS.3726 or g.32465.CDS.1197) or (g.32465.CDS.3726 or g.32465.CDS.1197) | -
guanylate kinase (GMPdATP) | dATP + GMP <=> dADP + GDP | cytosol | 2.7.4.8 | g.32465.CDS.1197 or g.32465.CDS.3726 | -
adenylate kinase (dATP) | AMP + dATP <=> ADP + dADP | cytosol | - | 999410.3.2291_17.peg | -
ATP:AMP Phosphotransferase Ec:2.7.4.11 | ATP + dAMP(2-) <=> ADP + dADP | cytosol | 2.7.4.11 | g.32465.CDS.2337 | -
5-Nucleotidase (GMP) | GMP + H2O => Guanosine + phosphate | cytosol | 3.1.3.5 | g.32465.CDS.1054 | -
Guanosine ribohydrolase | Guanosine + H2O => Guanine + D-ribose | cytosol | 3.2.2.1 | g.32465.CDS.4235 or g.32465.CDS.2231 | -
Guanosine Aminohydrolase | Guanosine + H2O + H+ <=> Ammonium + xanthosine | cytosol | 3.5.4.15 | g.32465.CDS.3506 | -
Purine-Nucleoside Phosphorylase (Xanthosine) | phosphate + xanthosine <=> alpha-D-Ribose 1-phosphate + Xanthine | cytosol | 2.4.2.-, 2.4.2.1 | g.32465.CDS.1629 or g.32465.CDS.3158 or g.32465.CDS.5113 | -
Purine-Nucleoside Phosphorylase (Adenosine) | Adenosine + phosphate <=> Adenine + alpha-D-Ribose 1-phosphate | cytosol | 2.4.2.1 | g.32465.CDS.1629 or g.32465.CDS.3158 or g.32465.CDS.5113 | -
adenine deaminase | Adenine + H2O + H+ => Hypoxanthine + Ammonium | cytosol | 3.5.4.2 | g.32465.CDS.2819 or g.32465.CDS.451 or g.32465.CDS.134 | -
hypoxanthine dehydrogenase | H2O + Hypoxanthine + NAD+ => H+ + NADH + Xanthine | cytosol | 1.17.1.4 | (g.32465.CDS.2873 or g.32465.CDS.4484 or g.32465.CDS.3535 or g.32465.CDS.4579 or g.32465.CDS.5629) or (g.32465.CDS.2749 or g.32465.CDS.5745 or g.32465.CDS.4254) or (g.32465.CDS.2573 or g.32465.CDS.4928 or g.32465.CDS.4087) | -
Xanthosine hydrolase | H2O + xanthosine => D-ribose + Xanthine | cytosol | 3.2.2.8 | g.32465.CDS.2231 or g.32465.CDS.4235 | -
5-Nucleotidase (XMP) | H2O + Xanthosine 5-phosphate => phosphate + xanthosine | cytosol | 3.1.3.5 | g.32465.CDS.1054 | -
Inosine hydrolase | H2O + Inosine => Hypoxanthine + D-ribose | cytosol | 3.2.2.8 | g.32465.CDS.4235 or g.32465.CDS.2231 | -
5-Nucleotidase (dAMP) | dAMP(2-) + H2O => 2-deoxyadenosine + phosphate | cytosol | 3.1.3.5, 3.1.3.89 | g.32465.CDS.1054 | -
5-Nucleotidase (AMP) | AMP + H2O => Adenosine + phosphate | cytosol | 3.1.3.5 | g.32465.CDS.1054 | -
Adenosine Kinase | Adenosine + ATP => ADP + AMP + H+ | cytosol | 2.7.1.20, 2.7.1.74 | g.32465.CDS.5254 | -
5-Nucleotidase (dGMP) | dGMP + H2O => Deoxyguanosine + phosphate | cytosol | 3.1.3.5, 3.1.3.89 | g.32465.CDS.1054 | -
Ribonucleoside-Diphosphate Reductase (ADP) | ADP + Reduced thioredoxin => dADP + H2O + Oxidized thioredoxin | cytosol | 1.17.4.1 | g.32465.CDS.943 or g.32465.CDS.1634 | -
Ribonucleoside-Diphosphate Reductase (GDP) | GDP + Reduced thioredoxin => dGDP + H2O + Oxidized thioredoxin | cytosol | 1.17.4.1 | g.32465.CDS.943 or g.32465.CDS.1634 | -
Ribonucleoside-Diphosphate Reductase (UDP) | Reduced thioredoxin + UDP => dUDP + H2O + Oxidized thioredoxin | cytosol | 1.17.4.1 | g.32465.CDS.943 or g.32465.CDS.1634 | -
adenylate kinase (dUTP) | AMP + dUTP <=> ADP + dUDP | cytosol | - | 999410.3.2291_17.peg | -
ATP:dUMP Phosphotransferase | ATP + dUMP <=> ADP + dUDP | cytosol | 3.2.1.18 | g.32465.CDS.3221 or (g.32465.CDS.1197 or g.32465.CDS.3726) | -
ribonucleoside-triphosphate reductase (ATP) | ATP + Reduced thioredoxin => dATP + H2O + Oxidized thioredoxin | cytosol | 1.17.4.2 | g.32465.CDS.699 or g.32465.CDS.577 or g.32465.CDS.4567 | -
ribonucleoside-triphosphate reductase (GTP) | GTP + Reduced thioredoxin => dGTP + H2O + Oxidized thioredoxin | cytosol | 1.17.4.2 | g.32465.CDS.699 or g.32465.CDS.4567 or g.32465.CDS.577 | -
Nucleoside triphosphate tripolyhydrolase | dGTP + H2O => Deoxyguanosine + triphosphate(5-) | cytosol | 3.1.5.1 | g.32465.CDS.1926 or g.32465.CDS.1166 | -
adenylate kinase (Inorganic triphosphate) | AMP + triphosphate(5-) <=> ADP + Diphosphate | cytosol | 2.7.4.3 | g.32465.CDS.2337 | -
Thymidylate Synthase | dUMP + 5,10-Methylenetetrahydrofolate => 7,8-Dihydrofolate + dTMP | cytosol | 2.1.1.45 | 999410.3.108_20.peg | -
DTMP Kinase | ATP + dTMP => ADP + dTDP | cytosol | 2.7.4.12, 2.7.4.13, 2.7.4.9 | g.32465.CDS.4299 | -
UMP Kinase | ATP + UMP <=> ADP + UDP | cytosol | 2.7.4.14, 2.7.4.22, 2.7.4.4 | 999410.3.peg.3563 | -
CTP Synthase (NH3) | ATP + Ammonium + UTP => ADP + CTP + 2 H+ + phosphate | cytosol | 6.3.4.2 | g.32465.CDS.731 or g.32465.CDS.5301 | -
dCTP deaminase | CTP + H2O + H+ => Ammonium + UTP | cytosol | 3.5.4.13 | g.32465.CDS.4547 | -
UTPcytidine 5-phosphotransferase | Cytidine + UTP => CMP + H+ + UDP | cytosol | 2.7.1.48 | g.32465.CDS.2380 or g.32465.CDS.4035 | -
ribonucleoside-triphosphate reductase (UTP) | Reduced thioredoxin + UTP => dUTP + H2O + Oxidized thioredoxin | cytosol | 1.17.4.2 | g.32465.CDS.699 or g.32465.CDS.577 or g.32465.CDS.4567 | -
Uridine triphosphate:AMP phosphotransferase | AMP + UTP <=> ADP + UDP | cytosol | 2.7.4.10 | 999410.3.2291_17.peg | -
ribonucleoside-triphosphate reductase (CTP) | CTP + Reduced thioredoxin => dCTP + H2O + Oxidized thioredoxin | cytosol | 1.17.4.2 | g.32465.CDS.4567 or g.32465.CDS.577 or g.32465.CDS.699 | -
dCTP deaminase | dCTP + H2O + H+ => dUTP + Ammonium | cytosol | 3.5.4.13 | g.32465.CDS.4547 | -

Subsystem: Nucleotide interconversion